One subsystem of B_producta (DriesClose/Validation-PaRMMoSaHN), a genome-scale metabolic model of an organism or community that the file does not name: 26 reactions and 4 genes.

reaction | equation | compartment | EC | gene rule | PMID
Glycerol:NAD+ oxidoreductase | NAD + Glycerol <=> H+ + NADH + D-Glyceraldehyde | cytosol | 1.1.1.1 | OCPOBL_05505 or OCPOBL_15640 or OCPOBL_23490 | -
Glycerol:NADP+ oxidoreductase | NADP + Glycerol <=> H+ + NADPH + D-Glyceraldehyde | cytosol | 1.1.1.21, 1.1.1.139 | OCPOBL_02805 or OCPOBL_05505 or OCPOBL_23490 | -
Xylitol:NADP+ oxidoreductase | NADP + Xylitol <=> H+ + NADPH + Xylose | cytosol | 1.1.1.21, 1.1.1.139 | OCPOBL_05505 or OCPOBL_23490 | -
L-Arabitol:NAD+ 1-oxidoreductase | NAD + L-Lyxitol <=> H+ + NADH + L-Arabinose | cytosol | 1.1.1.21, 1.1.1.139 | OCPOBL_05505 or OCPOBL_23490 | -
L-Arabitol:NADP+ 1-oxidoreductase | NADP + L-Lyxitol <=> H+ + NADPH + L-Arabinose | cytosol | 1.1.1.21, 1.1.1.139 | OCPOBL_05505 or OCPOBL_23490 | -
D-Glucitol:NADP+ 1-oxidoreductase | NADP + Sorbitol <=> H+ + D-Glucose + NADPH | cytosol | 1.1.1.21, 1.1.1.139 | OCPOBL_05505 or OCPOBL_23490 | -
Propane-1,2-diol:NAD+ 1-oxidoreductase | NADP + 1,2-Propanediol <=> H+ + NADPH + Lactaldehyde | cytosol | 1.1.1.21, 1.1.1.139 | OCPOBL_05505 or OCPOBL_23490 | -
Lactaldehyde:NAD+ 1-oxidoreductase | NAD + Lactaldehyde <=> H+ + NADH + 2-Oxopropanal | cytosol | 1.1.1.21, 1.1.1.139 | OCPOBL_05505 or OCPOBL_23490 | -
(R)-Lactaldehyde:NAD+ oxidoreductase | NAD + D-Lactaldehyde <=> H+ + NADH + 2-Oxopropanal | cytosol | 1.1.1.78 | OCPOBL_05505 or OCPOBL_23490 | -
Lactaldehyde:NAD+ 1-oxidoreductase | NAD + L-Lactaldehyde <=> H+ + NADH + 2-Oxopropanal | cytosol | 1.1.1.21, 1.1.1.139 | OCPOBL_05505 or OCPOBL_23490 | -
Alditol:NAD+ 1-oxidoreductase | NAD + Alditol <=> H+ + NADH + Aldose | cytosol | 1.1.1.21, 1.1.1.139 | OCPOBL_05505 or OCPOBL_23490 | -
Alditol:NADP+ 1-oxidoreductase | NADP + Alditol <=> H+ + NADPH + Aldose | cytosol | 1.1.1.21, 1.1.1.139 | OCPOBL_05505 or OCPOBL_23490 | -
galactitol:NAD+ 1-oxidoreductase | H+ + NADH + Galactose <=> NAD + Dulcose | cytosol | 1.1.1.21, 1.1.1.139 | OCPOBL_05505 or OCPOBL_23490 | -
galactitol:NADP+ 1-oxidoreductase | H+ + NADPH + Galactose <=> NADP + Dulcose | cytosol | 1.1.1.21, 1.1.1.139 | OCPOBL_05505 or OCPOBL_23490 | -
galactitol:NAD+ 1-oxidoreductase | H+ + NADH + beta D-Galactose <=> NAD + Dulcose | cytosol | 1.1.1.21, 1.1.1.139 | OCPOBL_05505 or OCPOBL_23490 | -
galactitol:NAD+ 1-oxidoreductase | H+ + NADH + alpha-D-Galactose <=> NAD + Dulcose | cytosol | 1.1.1.21, 1.1.1.139 | OCPOBL_05505 or OCPOBL_23490 | -
galactitol:NADP+ 1-oxidoreductase | H+ + NADPH + beta D-Galactose <=> NADP + Dulcose | cytosol | 1.1.1.21, 1.1.1.139 | OCPOBL_05505 or OCPOBL_23490 | -
galactitol:NADP+ 1-oxidoreductase | H+ + NADPH + alpha-D-Galactose <=> NADP + Dulcose | cytosol | 1.1.1.21, 1.1.1.139 | OCPOBL_05505 or OCPOBL_23490 | -
xylitol:NADP+ oxidoreductase | NADP + Xylitol <=> H+ + NADPH + alpha-D-Xylose | cytosol | 1.1.1.21, 1.1.1.139 | OCPOBL_05505 or OCPOBL_23490 | -
xylitol:NADP+ oxidoreductase | NADP + Xylitol <=> H+ + NADPH + beta-D-Xylose | cytosol | 1.1.1.21, 1.1.1.139 | OCPOBL_05505 or OCPOBL_23490 | -
L-Arabitol:NAD+ 1-oxidoreductase | NAD + L-Lyxitol <=> H+ + NADH + beta-L-Arabinose | cytosol | 1.1.1.21, 1.1.1.139 | OCPOBL_05505 or OCPOBL_23490 | -
L-Arabitol:NADP+ 1-oxidoreductase | NADP + L-Lyxitol <=> H+ + NADPH + beta-L-Arabinose | cytosol | 1.1.1.21, 1.1.1.139 | OCPOBL_05505 or OCPOBL_23490 | -
L-Arabitol:NAD+ 1-oxidoreductase | NAD + L-Lyxitol <=> H+ + NADH + alpha-L-Arabinose | cytosol | 1.1.1.21, 1.1.1.139 | OCPOBL_05505 or OCPOBL_23490 | -
L-Arabitol:NADP+ 1-oxidoreductase | NADP + L-Lyxitol <=> H+ + NADPH + alpha-L-Arabinose | cytosol | 1.1.1.21, 1.1.1.139 | OCPOBL_05505 or OCPOBL_23490 | -
Propane-1,2-diol:NAD+ 1-oxidoreductase | NADP + (2S)-propane-1,2-diol <=> H+ + NADPH + L-Lactaldehyde | cytosol | 1.1.1.21, 1.1.1.139 | OCPOBL_05505 or OCPOBL_23490 | -
Propane-1,2-diol:NAD+ 1-oxidoreductase | NADP + (R)-1,2-Propanediol <=> H+ + NADPH + D-Lactaldehyde | cytosol | 1.1.1.21, 1.1.1.139 | OCPOBL_05505 or OCPOBL_23490 | -

Genes: OCPOBL_05505, OCPOBL_15640, OCPOBL_23490, OCPOBL_02805

Subsystem: methylglyoxal degradation III